One subsystem of reconA (resendislab/Modeling_Heterogeneity_Cancer_Metabolism_MICOM), a genome-scale metabolic model of Homo sapiens: 12 reactions and 15 genes.

- 2-phosphonato-D-glycerate(3-) <=> H2O + phosphoenolpyruvate in the cytoplasm. enolase (EC 4.2.1.11), encoded by ENO1 [HGNC:3350] or ENO3 [HGNC:3354] or ENO3 [HGNC:3354] or ENO2 [HGNC:3353]. PMID 5939, 6626557.
- ADP(3-) + H+ + phosphoenolpyruvate => ATP(4-) + pyruvate in the cytoplasm. pyruvate kinase (EC 2.7.1.40), encoded by PKM [HGNC:9021] or PKLR [HGNC:9020] or PKM [HGNC:9021] or PKLR [HGNC:9020] or PKM [HGNC:9021].
- ATP(4-) + 3-phosphonato-D-glycerate(3-) <=> ADP(3-) + 3-phosphonato-D-glyceroyl phosphate(4-) in the cytoplasm. phosphoglycerate kinase (EC 2.7.2.3), encoded by PGK1 [HGNC:8896] or PGK2 [HGNC:8898].
- phosphate + NAD(1-) + glyceraldehyde 3-phosphate(2-) <=> H+ + NADH(2-) + 3-phosphonato-D-glyceroyl phosphate(4-) in the cytoplasm. glyceraldehyde-3-phosphate dehydrogenase (EC 1.2.1.12), encoded by GAPDHS [HGNC:24864] or GAPDH [HGNC:4141]. PMID 10714828. SMP. Same reaction as GAPDH, but localied to spermatids. NOTE: I think "glyceroyl" in this and many other reactions should be "glycerol". There are "glyceroyl" compounds, but I don't think that is what is intended here.
- H+ + phosphoenolpyruvate + GDP(3-) => pyruvate + GTP(4-) in the cytoplasm. GTP:pyruvate O2-phosphotransferase Purine metabolism EC:2.7.1.40, encoded by PKLR [HGNC:9020]. PMID 1009117, 7154942.
- H+ + phosphoenolpyruvate + CDP(3-) => pyruvate + CTP(4-) in the cytoplasm. CTP:pyruvate O2-phosphotransferase EC:2.7.1.40, encoded by PKLR [HGNC:9020]. PMID 1009117, 7154942.
- H+ + UDP(3-) + phosphoenolpyruvate => pyruvate + UTP(4-) in the cytoplasm. UTP:pyruvate O2-phosphotransferase EC:2.7.1.40, encoded by PKLR [HGNC:9020]. PMID 1009117, 7154942.
- H+ + phosphoenolpyruvate + dADP(3-) => pyruvate + dATP(4-) in the cytoplasm. dATP:pyruvate O2-phosphotransferase Purine metabolism EC:2.7.1.40, encoded by PKLR [HGNC:9020]. PMID 1009117, 7154942.
- H+ + phosphoenolpyruvate + dGDP(2-) => pyruvate + dGTP in the cytoplasm. dATP:pyruvate O2-phosphotransferase Purine metabolism EC:2.7.1.40, encoded by PKLR [HGNC:9020]. PMID 1009117, 7154942.
- 2-phosphonato-D-glycerate(3-) <=> 3-phosphonato-D-glycerate(3-) in the cytoplasm. phosphoglycerate mutase (EC 5.4.2.1), encoded by BPGM [HGNC:1093] or PGAM1 [HGNC:8888] or PGAM2 [HGNC:8889]. PMID 254224, 28245076, 28245077.
- alpha-D-glucose 1-phosphate(2-) <=> D-glucopyranose 6-phosphate(2-) in the cytoplasm. phosphoglucomutase (EC 5.4.2.2), encoded by PGM1 [HGNC:8905] or PGM2 [HGNC:8906]. PMID 4829444.
- glycerone phosphate(2-) <=> glyceraldehyde 3-phosphate(2-) in the cytoplasm. triose-phosphate isomerase (EC 5.3.1.1), encoded by TPI1 [HGNC:12009]. PMID 18456264, 18840520, 2579079, 999837. SMP. 18840520 - expression data; 18456264 - protein purification; 2579079 - genetic, homology; 999837 - biochemical

Genes: ENO1, ENO3, ENO2, GAPDHS, GAPDH, PGK1, PGK2, BPGM, PGAM1, PGAM2, PGM1, PGM2, PKM, PKLR, TPI1

Subsystem: Glycolysis/gluconeogenesis